One subsystem of AGORA2 Escherichia coli EC4448, a genome-scale metabolic model of Escherichia coli EC4448, version 2.01: 3 reactions and 2 genes.

1. 6, 7-Dihydropteridine Reductase, EC 1.5.1.34
   6,7-dihydrobiopterin + H+ + NADH => NAD+ + 5,6,7,8-tetrahydrobiopterin  (cytosol)
   Genes: ECEC4448_RS03995

2. GTP Cyclohydrolase I, EC 3.5.4.16
   GTP + H2O => 7,8-dihydroneopterin 3-triphosphate(4-) + Formate + H+  (cytosol)
   Genes: 1005534.3.2904_1.peg

3. NADPH:6, 7-Dihydropteridine Oxidoreductase Ec:1.5.1.34
   6,7-dihydrobiopterin + H+ + NADPH => NADP+ + 5,6,7,8-tetrahydrobiopterin  (cytosol)
   Genes: ECEC4448_RS03995

Genes: ECEC4448_RS03995, 1005534.3.2904_1.peg

Subsystem: Tetrahydrobiopterin metabolism